ecYeast9-integrated (HanhanXioyoge/ECOMAP): Transport (part 12 of 38)
Organism: Saccharomyces cerevisiae S288C
5252 reactions and 573 genes.
The model file names no subsystems; reactions are grouped by the subsystem or pathway that their identifiers have in BiGG, VMH, KEGG or MetaCyc, so a group may be only a fragment of its pathway.

1314. IPC transport (reversible)
   inositol-P-ceramide B (C24) [endoplasmic reticulum] => inositol-P-ceramide B (C24) [Golgi]

1315. IPC synthase (PI (1-16:1, 2-16:1) ceramide-2 (C24)), EC 2.-.-.-
   ceramide-2 (C24) [Golgi] + 1-phosphatidyl-1D-myo-inositol (1-16:1, 2-16:1) [Golgi membrane] + 10.7499 prot_Q06346 [cytoplasm] + 19.0637 prot_P36107 [cytoplasm] => inositol-P-ceramide B (C24) [Golgi] + diglyceride (1-16:1, 2-16:1) [Golgi membrane]
   Genes: KEI1 [YDR367W] and AUR1 [YKL004W]

1316. IPC synthase (PI (1-18:0, 2-16:1) ceramide-2 (C24)), EC 2.-.-.-
   ceramide-2 (C24) [Golgi] + 1-phosphatidyl-1D-myo-inositol (1-18:0, 2-16:1) [Golgi membrane] + 1.98764 prot_Q06346 [cytoplasm] + 3.52486 prot_P36107 [cytoplasm] => inositol-P-ceramide B (C24) [Golgi] + diglyceride (1-18:0, 2-16:1) [Golgi membrane]
   Genes: KEI1 [YDR367W] and AUR1 [YKL004W]

1317. IPC synthase (PI (1-18:1, 2-16:1) ceramide-2 (C24)), EC 2.-.-.-
   ceramide-2 (C24) [Golgi] + 1-phosphatidyl-1D-myo-inositol (1-18:1, 2-16:1) [Golgi membrane] + 1.48185 prot_Q06346 [cytoplasm] + 2.6279 prot_P36107 [cytoplasm] => inositol-P-ceramide B (C24) [Golgi] + diglyceride (1-18:1, 2-16:1) [Golgi membrane]
   Genes: KEI1 [YDR367W] and AUR1 [YKL004W]

1318. IPC synthase (PI (1-16:0, 2-18:1) ceramide-2 (C24)), EC 2.-.-.-
   ceramide-2 (C24) [Golgi] + 1-phosphatidyl-1D-myo-inositol (1-16:0, 2-18:1) [Golgi membrane] + 4.33486 prot_Q06346 [cytoplasm] + 7.68738 prot_P36107 [cytoplasm] => inositol-P-ceramide B (C24) [Golgi] + diglyceride (1-16:0, 2-18:1) [Golgi membrane]
   Genes: KEI1 [YDR367W] and AUR1 [YKL004W]

1319. IPC synthase (PI (1-16:1, 2-18:1) ceramide-2 (C24)), EC 2.-.-.-
   ceramide-2 (C24) [Golgi] + 1-phosphatidyl-1D-myo-inositol (1-16:1, 2-18:1) [Golgi membrane] + 1.48185 prot_Q06346 [cytoplasm] + 2.6279 prot_P36107 [cytoplasm] => inositol-P-ceramide B (C24) [Golgi] + diglyceride (1-16:1, 2-18:1) [Golgi membrane]
   Genes: KEI1 [YDR367W] and AUR1 [YKL004W]

1320. IPC synthase (PI (1-18:0, 2-18:1) ceramide-2 (C24)), EC 2.-.-.-
   ceramide-2 (C24) [Golgi] + 1-phosphatidyl-1D-myo-inositol (1-18:0, 2-18:1) [Golgi membrane] + 4.67746 prot_Q06346 [cytoplasm] + 8.29495 prot_P36107 [cytoplasm] => inositol-P-ceramide B (C24) [Golgi] + diglyceride (1-18:0, 2-18:1) [Golgi membrane]
   Genes: KEI1 [YDR367W] and AUR1 [YKL004W]

1321. IPC synthase (PI (1-18:1, 2-18:1) ceramide-2 (C24)), EC 2.-.-.-
   ceramide-2 (C24) [Golgi] + 1-phosphatidyl-1D-myo-inositol (1-18:1, 2-18:1) [Golgi membrane] + 1.58293 prot_Q06346 [cytoplasm] + 2.80715 prot_P36107 [cytoplasm] => inositol-P-ceramide B (C24) [Golgi] + diglyceride (1-18:1, 2-18:1) [Golgi membrane]
   Genes: KEI1 [YDR367W] and AUR1 [YKL004W]

1322. ceramide-2 (C24) [Golgi] SLIME rxn
   ceramide-2 (C24) [Golgi] => 0.668141 ceramide backbone [Golgi] + 0.284483 C18:0 chain [cytoplasm] + 0.368644 C24:0 chain [cytoplasm]

1323. tetracosanoyl-CoA transport (reversible)
   tetracosanoyl-CoA [endoplasmic reticulum] => tetracosanoyl-CoA [cytoplasm]

1324. tetracosanoyl-CoA transport, cytoplasm-ER membrane
   tetracosanoyl-CoA [cytoplasm] => tetracosanoyl-CoA [endoplasmic reticulum membrane]

1325. tetracosanoyl-CoA transport, cytoplasm-ER membrane (reversible)
   tetracosanoyl-CoA [endoplasmic reticulum membrane] => tetracosanoyl-CoA [cytoplasm]

1326. tetracosanoyl-CoA transport, lipid particle-cytoplasm (reversible)
   tetracosanoyl-CoA [cytoplasm] => tetracosanoyl-CoA [lipid particle]

1327. tetracosanoyl-CoA transport, lipid particle-cytoplasm
   tetracosanoyl-CoA [lipid particle] => tetracosanoyl-CoA [cytoplasm]

1328. tetracosanoyl-CoA transport, cell envelope-cytoplasm (reversible)
   tetracosanoyl-CoA [cytoplasm] => tetracosanoyl-CoA [cell envelope]

1329. ceramide-2 synthase (26C), EC 2.3.1.24
   hexacosanoyl-CoA [endoplasmic reticulum] + phytosphingosine [endoplasmic reticulum] + 227.36 prot_P38703 [cytoplasm] + 229.88 prot_P28496 [cytoplasm] + 161.477 prot_Q03579 [cytoplasm] => ceramide-2 (C26) [endoplasmic reticulum] + CoA [endoplasmic reticulum] + H+ [endoplasmic reticulum]
   Genes: LAC1 [YKL008C] and LAG1 [YHL003C] and LIP1 [YMR298W]

1330. dihydroceramidase, EC 3.5.1.-
   ceramide-2 (C26) [endoplasmic reticulum] + H2O [endoplasmic reticulum] + 6.21605 prot_Q02896 [cytoplasm] => cerotic acid [endoplasmic reticulum] + phytosphingosine [endoplasmic reticulum]
   Genes: YDC1 [YPL087W]

1331. dihydroceramidase, EC 3.5.1.-
   cerotic acid [endoplasmic reticulum] + sphinganine [endoplasmic reticulum] + 5.06206 prot_Q02896 [cytoplasm] => ceramide-1 (C26) [endoplasmic reticulum] + H2O [endoplasmic reticulum]
   Genes: YDC1 [YPL087W]

1332. ceramide-1 hydroxylase (26C), EC 1.-.-.-
   ceramide-1 (C26) [endoplasmic reticulum] + H+ [endoplasmic reticulum] + NADPH [endoplasmic reticulum] + oxygen [endoplasmic reticulum] + 9.1894 prot_Q03529 [cytoplasm] => ceramide-2' (C26) [endoplasmic reticulum] + H2O [endoplasmic reticulum] + NADP(+) [endoplasmic reticulum]
   Genes: SCS7 [YMR272C]

1333. ceramide-2' (sphinganine:n-C26:0OH) transport
   ceramide-2' (C26) [endoplasmic reticulum] => ceramide-2' (C26) [Golgi]

1334. ceramide-2' (sphinganine:n-C26:0OH) transport (reversible)
   ceramide-2' (C26) [Golgi] => ceramide-2' (C26) [endoplasmic reticulum]

1335. IPC synthase (PI (1-16:0, 2-16:1) ceramide-2' (C26)), EC 2.-.-.-
   ceramide-2' (C26) [Golgi] + 1-phosphatidyl-1D-myo-inositol (1-16:0, 2-16:1) [Golgi membrane] + 1.85928 prot_Q06346 [cytoplasm] + 3.29721 prot_P36107 [cytoplasm] => inositol-P-ceramide B' (C26) [Golgi] + diglyceride (1-16:0, 2-16:1) [Golgi membrane]
   Genes: KEI1 [YDR367W] and AUR1 [YKL004W]

1336. MIPC synthase, EC 2.-.-.-, 2.4.-.-
   GDP-alpha-D-mannose [Golgi] + inositol-P-ceramide B' (C26) [Golgi] + 3.6702 prot_P35206 [cytoplasm] + 3.58458 prot_P38287 [cytoplasm] => GDP [Golgi] + H+ [Golgi] + mannosylinositol phosphorylceramide B' (C26) [Golgi]
   Genes: CSG2 [YBR036C] and CSH1 [YBR161W]

1337. mannosylinositol phosphorylceramide B' (C26) [Golgi] SLIME rxn
   mannosylinositol phosphorylceramide B' (C26) [Golgi] => 1.10046 mannosylinositol phosphorylceramide backbone [Golgi] + 0.284483 C18:0 chain [cytoplasm] + 0.396698 C26:0 chain [cytoplasm]

1338. MIPC transport
   mannosylinositol phosphorylceramide B' (C26) [Golgi] => mannosylinositol phosphorylceramide B' (C26) [endoplasmic reticulum]

1339. IPS phospholipase C, EC 3.1.4.-
   H2O [endoplasmic reticulum] + mannosylinositol phosphorylceramide B' (C26) [endoplasmic reticulum] + 5.17133 prot_P40015 [cytoplasm] => ceramide-2' (C26) [endoplasmic reticulum] + mannose-1D-myo-inositol 1-phosphate [endoplasmic reticulum]
   Genes: ISC1 [YER019W]

1340. MIPC transport (reversible)
   mannosylinositol phosphorylceramide B' (C26) [endoplasmic reticulum] => mannosylinositol phosphorylceramide B' (C26) [Golgi]

1341. inositolphosphotransferase (PI (1-16:0, 2-16:1) MIPC-B' (C26)), EC 2.-.-.-
   mannosylinositol phosphorylceramide B' (C26) [Golgi] + 1-phosphatidyl-1D-myo-inositol (1-16:0, 2-16:1) [Golgi membrane] + 0.988344 prot_P38954 [cytoplasm] => inositol phosphomannosylinositol phosphoceramide B' (C26) [Golgi] + diglyceride (1-16:0, 2-16:1) [Golgi membrane]
   Genes: IPT1 [YDR072C]

1342. inositol phosphomannosylinositol phosphoceramide B' (C26) [Golgi] SLIME rxn
   inositol phosphomannosylinositol phosphoceramide B' (C26) [Golgi] => 1.34258 inositol phosphomannosylinositol phosphoceramide backbone [Golgi] + 0.284483 C18:0 chain [cytoplasm] + 0.396698 C26:0 chain [cytoplasm]

1343. M(IP)2C transport
   inositol phosphomannosylinositol phosphoceramide B' (C26) [Golgi] => inositol phosphomannosylinositol phosphoceramide B' (C26) [endoplasmic reticulum]

1344. IPS phospholipase C, EC 3.1.4.-
   H2O [endoplasmic reticulum] + inositol phosphomannosylinositol phosphoceramide B' (C26) [endoplasmic reticulum] + 3.67046 prot_P40015 [cytoplasm] => ceramide-2' (C26) [endoplasmic reticulum] + mannose-(1D-myo-inositol 1-phosphate)2 [endoplasmic reticulum]
   Genes: ISC1 [YER019W]

1345. M(IP)2C transport (reversible)
   inositol phosphomannosylinositol phosphoceramide B' (C26) [endoplasmic reticulum] => inositol phosphomannosylinositol phosphoceramide B' (C26) [Golgi]

1346. inositolphosphotransferase (PI (1-16:1, 2-16:1) MIPC-B' (C26)), EC 2.-.-.-
   mannosylinositol phosphorylceramide B' (C26) [Golgi] + 1-phosphatidyl-1D-myo-inositol (1-16:1, 2-16:1) [Golgi membrane] + 2.17573 prot_P38954 [cytoplasm] => inositol phosphomannosylinositol phosphoceramide B' (C26) [Golgi] + diglyceride (1-16:1, 2-16:1) [Golgi membrane]
   Genes: IPT1 [YDR072C]

1347. inositolphosphotransferase (PI (1-18:0, 2-16:1) MIPC-B' (C26)), EC 2.-.-.-
   mannosylinositol phosphorylceramide B' (C26) [Golgi] + 1-phosphatidyl-1D-myo-inositol (1-18:0, 2-16:1) [Golgi membrane] + 1.01301 prot_P38954 [cytoplasm] => inositol phosphomannosylinositol phosphoceramide B' (C26) [Golgi] + diglyceride (1-18:0, 2-16:1) [Golgi membrane]
   Genes: IPT1 [YDR072C]

1348. inositolphosphotransferase (PI (1-18:1, 2-16:1) MIPC-B' (C26)), EC 2.-.-.-
   mannosylinositol phosphorylceramide B' (C26) [Golgi] + 1-phosphatidyl-1D-myo-inositol (1-18:1, 2-16:1) [Golgi membrane] + 0.905664 prot_P38954 [cytoplasm] => inositol phosphomannosylinositol phosphoceramide B' (C26) [Golgi] + diglyceride (1-18:1, 2-16:1) [Golgi membrane]
   Genes: IPT1 [YDR072C]

1349. inositolphosphotransferase (PI (1-16:0, 2-18:1) MIPC-B' (C26)), EC 2.-.-.-
   mannosylinositol phosphorylceramide B' (C26) [Golgi] + 1-phosphatidyl-1D-myo-inositol (1-16:0, 2-18:1) [Golgi membrane] + 1.52398 prot_P38954 [cytoplasm] => inositol phosphomannosylinositol phosphoceramide B' (C26) [Golgi] + diglyceride (1-16:0, 2-18:1) [Golgi membrane]
   Genes: IPT1 [YDR072C]

1350. inositolphosphotransferase (PI (1-16:1, 2-18:1) MIPC-B' (C26)), EC 2.-.-.-
   mannosylinositol phosphorylceramide B' (C26) [Golgi] + 1-phosphatidyl-1D-myo-inositol (1-16:1, 2-18:1) [Golgi membrane] + 0.905664 prot_P38954 [cytoplasm] => inositol phosphomannosylinositol phosphoceramide B' (C26) [Golgi] + diglyceride (1-16:1, 2-18:1) [Golgi membrane]
   Genes: IPT1 [YDR072C]

1351. inositolphosphotransferase (PI (1-18:0, 2-18:1) MIPC-B' (C26)), EC 2.-.-.-
   mannosylinositol phosphorylceramide B' (C26) [Golgi] + 1-phosphatidyl-1D-myo-inositol (1-18:0, 2-18:1) [Golgi membrane] + 1.60218 prot_P38954 [cytoplasm] => inositol phosphomannosylinositol phosphoceramide B' (C26) [Golgi] + diglyceride (1-18:0, 2-18:1) [Golgi membrane]
   Genes: IPT1 [YDR072C]

1352. inositolphosphotransferase (PI (1-18:1, 2-18:1) MIPC-B' (C26)), EC 2.-.-.-
   mannosylinositol phosphorylceramide B' (C26) [Golgi] + 1-phosphatidyl-1D-myo-inositol (1-18:1, 2-18:1) [Golgi membrane] + 0.910212 prot_P38954 [cytoplasm] => inositol phosphomannosylinositol phosphoceramide B' (C26) [Golgi] + diglyceride (1-18:1, 2-18:1) [Golgi membrane]
   Genes: IPT1 [YDR072C]

1353. MIPC synthase, EC 2.-.-.-, 2.4.-.-
   GDP-alpha-D-mannose [Golgi] + inositol-P-ceramide B' (C26) [Golgi] + 3.64282 prot_P35206 [cytoplasm] + 3.592 prot_P33300 [cytoplasm] => GDP [Golgi] + H+ [Golgi] + mannosylinositol phosphorylceramide B' (C26) [Golgi]
   Genes: CSG2 [YBR036C] and SUR1 [YPL057C]

1354. inositol-P-ceramide B' (C26) [Golgi] SLIME rxn
   inositol-P-ceramide B' (C26) [Golgi] => 0.938317 inositol-P-ceramide backbone [Golgi] + 0.284483 C18:0 chain [cytoplasm] + 0.396698 C26:0 chain [cytoplasm]

1355. IPC transport
   inositol-P-ceramide B' (C26) [Golgi] => inositol-P-ceramide B' (C26) [endoplasmic reticulum]

1356. IPS phospholipase C, EC 3.1.4.-
   H2O [endoplasmic reticulum] + inositol-P-ceramide B' (C26) [endoplasmic reticulum] + 5.63287 prot_P40015 [cytoplasm] => 1D-myo-inositol 1-phosphate [endoplasmic reticulum] + ceramide-2' (C26) [endoplasmic reticulum] + 2 H+ [endoplasmic reticulum]
   Genes: ISC1 [YER019W]

1357. IPC transport (reversible)
   inositol-P-ceramide B' (C26) [endoplasmic reticulum] => inositol-P-ceramide B' (C26) [Golgi]

1358. IPC synthase (PI (1-16:1, 2-16:1) ceramide-2' (C26)), EC 2.-.-.-
   ceramide-2' (C26) [Golgi] + 1-phosphatidyl-1D-myo-inositol (1-16:1, 2-16:1) [Golgi membrane] + 11.7162 prot_Q06346 [cytoplasm] + 20.7773 prot_P36107 [cytoplasm] => inositol-P-ceramide B' (C26) [Golgi] + diglyceride (1-16:1, 2-16:1) [Golgi membrane]
   Genes: KEI1 [YDR367W] and AUR1 [YKL004W]

1359. IPC synthase (PI (1-18:0, 2-16:1) ceramide-2' (C26)), EC 2.-.-.-
   ceramide-2' (C26) [Golgi] + 1-phosphatidyl-1D-myo-inositol (1-18:0, 2-16:1) [Golgi membrane] + 1.98764 prot_Q06346 [cytoplasm] + 3.52486 prot_P36107 [cytoplasm] => inositol-P-ceramide B' (C26) [Golgi] + diglyceride (1-18:0, 2-16:1) [Golgi membrane]
   Genes: KEI1 [YDR367W] and AUR1 [YKL004W]

1360. IPC synthase (PI (1-18:1, 2-16:1) ceramide-2' (C26)), EC 2.-.-.-
   ceramide-2' (C26) [Golgi] + 1-phosphatidyl-1D-myo-inositol (1-18:1, 2-16:1) [Golgi membrane] + 1.48185 prot_Q06346 [cytoplasm] + 2.6279 prot_P36107 [cytoplasm] => inositol-P-ceramide B' (C26) [Golgi] + diglyceride (1-18:1, 2-16:1) [Golgi membrane]
   Genes: KEI1 [YDR367W] and AUR1 [YKL004W]

1361. IPC synthase (PI (1-16:0, 2-18:1) ceramide-2' (C26)), EC 2.-.-.-
   ceramide-2' (C26) [Golgi] + 1-phosphatidyl-1D-myo-inositol (1-16:0, 2-18:1) [Golgi membrane] + 4.33486 prot_Q06346 [cytoplasm] + 7.68738 prot_P36107 [cytoplasm] => inositol-P-ceramide B' (C26) [Golgi] + diglyceride (1-16:0, 2-18:1) [Golgi membrane]
   Genes: KEI1 [YDR367W] and AUR1 [YKL004W]

1362. IPC synthase (PI (1-16:1, 2-18:1) ceramide-2' (C26)), EC 2.-.-.-
   ceramide-2' (C26) [Golgi] + 1-phosphatidyl-1D-myo-inositol (1-16:1, 2-18:1) [Golgi membrane] + 1.48185 prot_Q06346 [cytoplasm] + 2.6279 prot_P36107 [cytoplasm] => inositol-P-ceramide B' (C26) [Golgi] + diglyceride (1-16:1, 2-18:1) [Golgi membrane]
   Genes: KEI1 [YDR367W] and AUR1 [YKL004W]

1363. IPC synthase (PI (1-18:0, 2-18:1) ceramide-2' (C26)), EC 2.-.-.-
   ceramide-2' (C26) [Golgi] + 1-phosphatidyl-1D-myo-inositol (1-18:0, 2-18:1) [Golgi membrane] + 4.67746 prot_Q06346 [cytoplasm] + 8.29495 prot_P36107 [cytoplasm] => inositol-P-ceramide B' (C26) [Golgi] + diglyceride (1-18:0, 2-18:1) [Golgi membrane]
   Genes: KEI1 [YDR367W] and AUR1 [YKL004W]

1364. IPC synthase (PI (1-18:1, 2-18:1) ceramide-2' (C26)), EC 2.-.-.-
   ceramide-2' (C26) [Golgi] + 1-phosphatidyl-1D-myo-inositol (1-18:1, 2-18:1) [Golgi membrane] + 1.58293 prot_Q06346 [cytoplasm] + 2.80715 prot_P36107 [cytoplasm] => inositol-P-ceramide B' (C26) [Golgi] + diglyceride (1-18:1, 2-18:1) [Golgi membrane]
   Genes: KEI1 [YDR367W] and AUR1 [YKL004W]

1365. ceramide-2' (C26) [Golgi] SLIME rxn
   ceramide-2' (C26) [Golgi] => 0.696195 ceramide backbone [Golgi] + 0.284483 C18:0 chain [cytoplasm] + 0.396698 C26:0 chain [cytoplasm]

1366. dihydroceramidase (reversible), EC 3.5.1.-
   ceramide-1 (C26) [endoplasmic reticulum] + H2O [endoplasmic reticulum] + 6.27647 prot_Q02896 [cytoplasm] => cerotic acid [endoplasmic reticulum] + sphinganine [endoplasmic reticulum]
   Genes: YDC1 [YPL087W]

1367. phytoceramidase, EC 1.14.14.-
   cerotic acid [endoplasmic reticulum] + phytosphingosine [endoplasmic reticulum] + 9.36665 prot_P21595 [cytoplasm] => ceramide-2 (C26) [endoplasmic reticulum] + H2O [endoplasmic reticulum]
   Genes: DIT2 [YDR402C]

1368. ceramide transport (reversible)
   ceramide-2 (C26) [endoplasmic reticulum] => ceramide-2 (C26) [Golgi]

1369. ceramide transport
   ceramide-2 (C26) [Golgi] => ceramide-2 (C26) [endoplasmic reticulum]

1370. IPC synthase (PI (1-16:0, 2-16:1) ceramide-2 (C26)), EC 2.-.-.-
   ceramide-2 (C26) [Golgi] + 1-phosphatidyl-1D-myo-inositol (1-16:0, 2-16:1) [Golgi membrane] + 1.85928 prot_Q06346 [cytoplasm] + 3.29721 prot_P36107 [cytoplasm] => inositol-P-ceramide B (C26) [Golgi] + diglyceride (1-16:0, 2-16:1) [Golgi membrane]
   Genes: KEI1 [YDR367W] and AUR1 [YKL004W]

1371. MIPC synthase, EC 2.-.-.-, 2.4.-.-
   GDP-alpha-D-mannose [Golgi] + inositol-P-ceramide B (C26) [Golgi] + 3.64282 prot_P35206 [cytoplasm] + 3.55785 prot_P38287 [cytoplasm] => GDP [Golgi] + H+ [Golgi] + mannosylinositol phosphorylceramide B (C26) [Golgi]
   Genes: CSG2 [YBR036C] and CSH1 [YBR161W]

1372. mannosylinositol phosphorylceramide B (C26) [Golgi] SLIME rxn
   mannosylinositol phosphorylceramide B (C26) [Golgi] => 1.10046 mannosylinositol phosphorylceramide backbone [Golgi] + 0.284483 C18:0 chain [cytoplasm] + 0.396698 C26:0 chain [cytoplasm]

1373. MIPC transport
   mannosylinositol phosphorylceramide B (C26) [Golgi] => mannosylinositol phosphorylceramide B (C26) [endoplasmic reticulum]

1374. IPS phospholipase C, EC 3.1.4.-
   H2O [endoplasmic reticulum] + mannosylinositol phosphorylceramide B (C26) [endoplasmic reticulum] + 3.86837 prot_P40015 [cytoplasm] => ceramide-2 (C26) [endoplasmic reticulum] + mannose-1D-myo-inositol 1-phosphate [endoplasmic reticulum]
   Genes: ISC1 [YER019W]

1375. MIPC transport (reversible)
   mannosylinositol phosphorylceramide B (C26) [endoplasmic reticulum] => mannosylinositol phosphorylceramide B (C26) [Golgi]

1376. inositolphosphotransferase (PI (1-16:0, 2-16:1) MIPC-B (C26)), EC 2.-.-.-
   mannosylinositol phosphorylceramide B (C26) [Golgi] + 1-phosphatidyl-1D-myo-inositol (1-16:0, 2-16:1) [Golgi membrane] + 0.992619 prot_P38954 [cytoplasm] => inositol phosphomannosylinositol phosphoceramide B (C26) [Golgi] + diglyceride (1-16:0, 2-16:1) [Golgi membrane]
   Genes: IPT1 [YDR072C]

1377. inositol phosphomannosylinositol phosphoceramide B (C26) [Golgi] SLIME rxn
   inositol phosphomannosylinositol phosphoceramide B (C26) [Golgi] => 1.34258 inositol phosphomannosylinositol phosphoceramide backbone [Golgi] + 0.284483 C18:0 chain [cytoplasm] + 0.396698 C26:0 chain [cytoplasm]

1378. M(IP)2C transport
   inositol phosphomannosylinositol phosphoceramide B (C26) [Golgi] => inositol phosphomannosylinositol phosphoceramide B (C26) [endoplasmic reticulum]

1379. IPS phospholipase C, EC 3.1.4.-
   H2O [endoplasmic reticulum] + inositol phosphomannosylinositol phosphoceramide B (C26) [endoplasmic reticulum] + 3.47732 prot_P40015 [cytoplasm] => ceramide-2 (C26) [endoplasmic reticulum] + mannose-(1D-myo-inositol 1-phosphate)2 [endoplasmic reticulum]
   Genes: ISC1 [YER019W]

1380. M(IP)2C transport (reversible)
   inositol phosphomannosylinositol phosphoceramide B (C26) [endoplasmic reticulum] => inositol phosphomannosylinositol phosphoceramide B (C26) [Golgi]

1381. inositolphosphotransferase (PI (1-16:1, 2-16:1) MIPC-B (C26)), EC 2.-.-.-
   mannosylinositol phosphorylceramide B (C26) [Golgi] + 1-phosphatidyl-1D-myo-inositol (1-16:1, 2-16:1) [Golgi membrane] + 1.71725 prot_P38954 [cytoplasm] => inositol phosphomannosylinositol phosphoceramide B (C26) [Golgi] + diglyceride (1-16:1, 2-16:1) [Golgi membrane]
   Genes: IPT1 [YDR072C]

1382. inositolphosphotransferase (PI (1-18:0, 2-16:1) MIPC-B (C26)), EC 2.-.-.-
   mannosylinositol phosphorylceramide B (C26) [Golgi] + 1-phosphatidyl-1D-myo-inositol (1-18:0, 2-16:1) [Golgi membrane] + 1.01301 prot_P38954 [cytoplasm] => inositol phosphomannosylinositol phosphoceramide B (C26) [Golgi] + diglyceride (1-18:0, 2-16:1) [Golgi membrane]
   Genes: IPT1 [YDR072C]

1383. inositolphosphotransferase (PI (1-18:1, 2-16:1) MIPC-B (C26)), EC 2.-.-.-
   mannosylinositol phosphorylceramide B (C26) [Golgi] + 1-phosphatidyl-1D-myo-inositol (1-18:1, 2-16:1) [Golgi membrane] + 0.905664 prot_P38954 [cytoplasm] => inositol phosphomannosylinositol phosphoceramide B (C26) [Golgi] + diglyceride (1-18:1, 2-16:1) [Golgi membrane]
   Genes: IPT1 [YDR072C]

1384. inositolphosphotransferase (PI (1-16:0, 2-18:1) MIPC-B (C26)), EC 2.-.-.-
   mannosylinositol phosphorylceramide B (C26) [Golgi] + 1-phosphatidyl-1D-myo-inositol (1-16:0, 2-18:1) [Golgi membrane] + 1.52398 prot_P38954 [cytoplasm] => inositol phosphomannosylinositol phosphoceramide B (C26) [Golgi] + diglyceride (1-16:0, 2-18:1) [Golgi membrane]
   Genes: IPT1 [YDR072C]

1385. inositolphosphotransferase (PI (1-16:1, 2-18:1) MIPC-B (C26)), EC 2.-.-.-
   mannosylinositol phosphorylceramide B (C26) [Golgi] + 1-phosphatidyl-1D-myo-inositol (1-16:1, 2-18:1) [Golgi membrane] + 0.905664 prot_P38954 [cytoplasm] => inositol phosphomannosylinositol phosphoceramide B (C26) [Golgi] + diglyceride (1-16:1, 2-18:1) [Golgi membrane]
   Genes: IPT1 [YDR072C]

1386. inositolphosphotransferase (PI (1-18:0, 2-18:1) MIPC-B (C26)), EC 2.-.-.-
   mannosylinositol phosphorylceramide B (C26) [Golgi] + 1-phosphatidyl-1D-myo-inositol (1-18:0, 2-18:1) [Golgi membrane] + 1.60218 prot_P38954 [cytoplasm] => inositol phosphomannosylinositol phosphoceramide B (C26) [Golgi] + diglyceride (1-18:0, 2-18:1) [Golgi membrane]
   Genes: IPT1 [YDR072C]

1387. inositolphosphotransferase (PI (1-18:1, 2-18:1) MIPC-B (C26)), EC 2.-.-.-
   mannosylinositol phosphorylceramide B (C26) [Golgi] + 1-phosphatidyl-1D-myo-inositol (1-18:1, 2-18:1) [Golgi membrane] + 0.910212 prot_P38954 [cytoplasm] => inositol phosphomannosylinositol phosphoceramide B (C26) [Golgi] + diglyceride (1-18:1, 2-18:1) [Golgi membrane]
   Genes: IPT1 [YDR072C]

1388. MIPC synthase, EC 2.-.-.-, 2.4.-.-
   GDP-alpha-D-mannose [Golgi] + inositol-P-ceramide B (C26) [Golgi] + 3.64282 prot_P35206 [cytoplasm] + 3.592 prot_P33300 [cytoplasm] => GDP [Golgi] + H+ [Golgi] + mannosylinositol phosphorylceramide B (C26) [Golgi]
   Genes: CSG2 [YBR036C] and SUR1 [YPL057C]

1389. inositol-P-ceramide B (C26) [Golgi] SLIME rxn
   inositol-P-ceramide B (C26) [Golgi] => 0.938317 inositol-P-ceramide backbone [Golgi] + 0.284483 C18:0 chain [cytoplasm] + 0.396698 C26:0 chain [cytoplasm]

1390. IPC transport
   inositol-P-ceramide B (C26) [Golgi] => inositol-P-ceramide B (C26) [endoplasmic reticulum]

1391. IPS phospholipase C, EC 3.1.4.-
   H2O [endoplasmic reticulum] + inositol-P-ceramide B (C26) [endoplasmic reticulum] + 5.18209 prot_P40015 [cytoplasm] => 1D-myo-inositol 1-phosphate [endoplasmic reticulum] + ceramide-2 (C26) [endoplasmic reticulum] + 2 H+ [endoplasmic reticulum]
   Genes: ISC1 [YER019W]

1392. IPC transport (reversible)
   inositol-P-ceramide B (C26) [endoplasmic reticulum] => inositol-P-ceramide B (C26) [Golgi]

1393. IPC synthase (PI (1-16:1, 2-16:1) ceramide-2 (C26)), EC 2.-.-.-
   ceramide-2 (C26) [Golgi] + 1-phosphatidyl-1D-myo-inositol (1-16:1, 2-16:1) [Golgi membrane] + 11.2428 prot_Q06346 [cytoplasm] + 19.9379 prot_P36107 [cytoplasm] => inositol-P-ceramide B (C26) [Golgi] + diglyceride (1-16:1, 2-16:1) [Golgi membrane]
   Genes: KEI1 [YDR367W] and AUR1 [YKL004W]

1394. IPC synthase (PI (1-18:0, 2-16:1) ceramide-2 (C26)), EC 2.-.-.-
   ceramide-2 (C26) [Golgi] + 1-phosphatidyl-1D-myo-inositol (1-18:0, 2-16:1) [Golgi membrane] + 1.98764 prot_Q06346 [cytoplasm] + 3.52486 prot_P36107 [cytoplasm] => inositol-P-ceramide B (C26) [Golgi] + diglyceride (1-18:0, 2-16:1) [Golgi membrane]
   Genes: KEI1 [YDR367W] and AUR1 [YKL004W]

1395. IPC synthase (PI (1-18:1, 2-16:1) ceramide-2 (C26)), EC 2.-.-.-
   ceramide-2 (C26) [Golgi] + 1-phosphatidyl-1D-myo-inositol (1-18:1, 2-16:1) [Golgi membrane] + 1.48185 prot_Q06346 [cytoplasm] + 2.6279 prot_P36107 [cytoplasm] => inositol-P-ceramide B (C26) [Golgi] + diglyceride (1-18:1, 2-16:1) [Golgi membrane]
   Genes: KEI1 [YDR367W] and AUR1 [YKL004W]

1396. IPC synthase (PI (1-16:0, 2-18:1) ceramide-2 (C26)), EC 2.-.-.-
   ceramide-2 (C26) [Golgi] + 1-phosphatidyl-1D-myo-inositol (1-16:0, 2-18:1) [Golgi membrane] + 4.33486 prot_Q06346 [cytoplasm] + 7.68738 prot_P36107 [cytoplasm] => inositol-P-ceramide B (C26) [Golgi] + diglyceride (1-16:0, 2-18:1) [Golgi membrane]
   Genes: KEI1 [YDR367W] and AUR1 [YKL004W]

1397. IPC synthase (PI (1-16:1, 2-18:1) ceramide-2 (C26)), EC 2.-.-.-
   ceramide-2 (C26) [Golgi] + 1-phosphatidyl-1D-myo-inositol (1-16:1, 2-18:1) [Golgi membrane] + 1.48185 prot_Q06346 [cytoplasm] + 2.6279 prot_P36107 [cytoplasm] => inositol-P-ceramide B (C26) [Golgi] + diglyceride (1-16:1, 2-18:1) [Golgi membrane]
   Genes: KEI1 [YDR367W] and AUR1 [YKL004W]

1398. IPC synthase (PI (1-18:0, 2-18:1) ceramide-2 (C26)), EC 2.-.-.-
   ceramide-2 (C26) [Golgi] + 1-phosphatidyl-1D-myo-inositol (1-18:0, 2-18:1) [Golgi membrane] + 4.67746 prot_Q06346 [cytoplasm] + 8.29495 prot_P36107 [cytoplasm] => inositol-P-ceramide B (C26) [Golgi] + diglyceride (1-18:0, 2-18:1) [Golgi membrane]
   Genes: KEI1 [YDR367W] and AUR1 [YKL004W]

1399. IPC synthase (PI (1-18:1, 2-18:1) ceramide-2 (C26)), EC 2.-.-.-
   ceramide-2 (C26) [Golgi] + 1-phosphatidyl-1D-myo-inositol (1-18:1, 2-18:1) [Golgi membrane] + 1.58293 prot_Q06346 [cytoplasm] + 2.80715 prot_P36107 [cytoplasm] => inositol-P-ceramide B (C26) [Golgi] + diglyceride (1-18:1, 2-18:1) [Golgi membrane]
   Genes: KEI1 [YDR367W] and AUR1 [YKL004W]

1400. ceramide-2 (C26) [Golgi] SLIME rxn
   ceramide-2 (C26) [Golgi] => 0.696195 ceramide backbone [Golgi] + 0.284483 C18:0 chain [cytoplasm] + 0.396698 C26:0 chain [cytoplasm]

1401. cerotic acid transport, ER membrane-ER (reversible)
   cerotic acid [endoplasmic reticulum] => cerotic acid [endoplasmic reticulum membrane]

1402. cerotic acid transport, ER membrane-lipid particle
   cerotic acid [endoplasmic reticulum membrane] => cerotic acid [lipid particle]

1403. fatty-acid--CoA ligase (cerotic acid), lipid particle
   CoA [lipid particle] + ATP [lipid particle] + cerotic acid [lipid particle] + 6.67513 prot_P38225 [cytoplasm] => diphosphate [lipid particle] + AMP [lipid particle] + hexacosanoyl-CoA [lipid particle]
   Genes: FAT1 [YBR041W]

1404. fatty-acid--CoA ligase (cerotic acid), lipid particle (reversible)
   diphosphate [lipid particle] + AMP [lipid particle] + hexacosanoyl-CoA [lipid particle] + 12.7821 prot_P38225 [cytoplasm] => CoA [lipid particle] + ATP [lipid particle] + cerotic acid [lipid particle]
   Genes: FAT1 [YBR041W]

1405. cerotic acid transport, ER membrane-lipid particle (reversible)
   cerotic acid [lipid particle] => cerotic acid [endoplasmic reticulum membrane]

1406. cerotic acid transport, cell envelope-ER membrane (reversible)
   cerotic acid [endoplasmic reticulum membrane] => cerotic acid [cell envelope]

1407. fatty-acid--CoA ligase (cerotic acid), cell envelope, EC 6.2.1.3
   ATP [cell envelope] + CoA [cell envelope] + cerotic acid [cell envelope] + 746.619 prot_P39002 [cytoplasm] => AMP [cell envelope] + diphosphate [cell envelope] + hexacosanoyl-CoA [cell envelope]
   Genes: FAA3 [YIL009W]

1408. fatty-acid--CoA ligase (cerotic acid), cell envelope (reversible), EC 6.2.1.3
   AMP [cell envelope] + diphosphate [cell envelope] + hexacosanoyl-CoA [cell envelope] + 61.7891 prot_P39002 [cytoplasm] => ATP [cell envelope] + CoA [cell envelope] + cerotic acid [cell envelope]
   Genes: FAA3 [YIL009W]

1409. cerotic acid transport, cell envelope-ER membrane
   cerotic acid [cell envelope] => cerotic acid [endoplasmic reticulum membrane]

1410. cerotic acid transport, ER membrane-ER
   cerotic acid [endoplasmic reticulum membrane] => cerotic acid [endoplasmic reticulum]

1411. hexacosanoyl-CoA transport, cell envelope-cytoplasm
   hexacosanoyl-CoA [cell envelope] => hexacosanoyl-CoA [cytoplasm]

1412. hexacosanoyl-CoA transport, cytoplasm-ER membrane
   hexacosanoyl-CoA [cytoplasm] => hexacosanoyl-CoA [endoplasmic reticulum membrane]

1413. hexacosanoyl-CoA transport, lipid particle-cytoplasm (reversible)
   hexacosanoyl-CoA [cytoplasm] => hexacosanoyl-CoA [lipid particle]

1414. hexacosanoyl-CoA transport, lipid particle-cytoplasm
   hexacosanoyl-CoA [lipid particle] => hexacosanoyl-CoA [cytoplasm]

1415. hexacosanoyl-CoA transport, cell envelope-cytoplasm (reversible)
   hexacosanoyl-CoA [cytoplasm] => hexacosanoyl-CoA [cell envelope]

1416. phytosphingosine synthesis, EC 1.-.-.-
   H+ [endoplasmic reticulum] + NADPH [endoplasmic reticulum] + oxygen [endoplasmic reticulum] + sphinganine [endoplasmic reticulum] + 10.742 prot_P38992 [cytoplasm] => H2O [endoplasmic reticulum] + NADP(+) [endoplasmic reticulum] + phytosphingosine [endoplasmic reticulum]
   Genes: SUR2 [YDR297W]

1417. sphingolipid long chain base kinase (phytosphingosine), EC 2.7.1.91
   ATP [endoplasmic reticulum] + phytosphingosine [endoplasmic reticulum] + 504.593 prot_Q06147 [cytoplasm] => ADP [endoplasmic reticulum] + H+ [endoplasmic reticulum] + phytosphingosine 1-phosphate [endoplasmic reticulum]
   Genes: LCB5 [YLR260W]

1418. Phytosphingosine phosphate lyase, EC 4.1.2.27
   phytosphingosine 1-phosphate [endoplasmic reticulum] + 65.7406 prot_Q05567 [cytoplasm] => 2-hydroxyhexadecanal [endoplasmic reticulum] + O-phosphoethanolamine [endoplasmic reticulum]
   Genes: DPL1 [YDR294C]

1419. O-phosphoethanolamine transport (reversible)
   H+ [endoplasmic reticulum] + O-phosphoethanolamine [endoplasmic reticulum] => H+ [cytoplasm] + O-phosphoethanolamine [cytoplasm]

1420. O-Phosphoryl-Ethanolamine transport in via proton symport (reversible)
   H+ [cytoplasm] + O-phosphoethanolamine [cytoplasm] + 0.163111 prot_Q12675 [cytoplasm] => H+ [extracellular] + O-phosphoethanolamine [extracellular]
   Genes: DNF2 [YDR093W]

1421. O-Phosphoryl-Ethanolamine transport in via proton symport
   H+ [extracellular] + O-phosphoethanolamine [extracellular] + 0.163111 prot_Q12675 [cytoplasm] => H+ [cytoplasm] + O-phosphoethanolamine [cytoplasm]
   Genes: DNF2 [YDR093W]

1422. O-phosphoethanolamine transport
   H+ [cytoplasm] + O-phosphoethanolamine [cytoplasm] => H+ [endoplasmic reticulum] + O-phosphoethanolamine [endoplasmic reticulum]

1423. sphingoid base-phosphate phosphatase (phytosphingosine 1-phosphate), EC 3.1.3.-
   H2O [endoplasmic reticulum] + phytosphingosine 1-phosphate [endoplasmic reticulum] + 21.4606 prot_P47013 [cytoplasm] => phosphate [endoplasmic reticulum] + phytosphingosine [endoplasmic reticulum]
   Genes: LCB3 [YJL134W]

1424. sphingolipid long chain base kinase (phytosphingosine), EC 2.7.1.91
   ATP [endoplasmic reticulum] + phytosphingosine [endoplasmic reticulum] + 453.025 prot_Q12246 [cytoplasm] => ADP [endoplasmic reticulum] + H+ [endoplasmic reticulum] + phytosphingosine 1-phosphate [endoplasmic reticulum]
   Genes: LCB4 [YOR171C]

1425. sphingoid base-phosphate phosphatase (phytosphingosine 1-phosphate), EC 3.1.3.-
   H2O [endoplasmic reticulum] + phytosphingosine 1-phosphate [endoplasmic reticulum] + 15.457 prot_P23501 [cytoplasm] => phosphate [endoplasmic reticulum] + phytosphingosine [endoplasmic reticulum]
   Genes: YSR3 [YKR053C]

1426. phytosphingosine [endoplasmic reticulum] SLIME rxn
   phytosphingosine [endoplasmic reticulum] => 0.317513 long-chain base backbone [endoplasmic reticulum] + 0.284483 C18:0 chain [cytoplasm]

1427. long-chain base transport
   long-chain base backbone [endoplasmic reticulum] => long-chain base backbone [cytoplasm]

1428. phytosphingosine 1-phosphate [endoplasmic reticulum] SLIME rxn
   phytosphingosine 1-phosphate [endoplasmic reticulum] => 0.397493 long-chain base phosphate backbone [endoplasmic reticulum] + 0.284483 C18:0 chain [cytoplasm]

1429. long-chain base phosphate transport
   long-chain base phosphate backbone [endoplasmic reticulum] => long-chain base phosphate backbone [cytoplasm]

1430. sphingolipid long chain base kinase (sphinganine), EC 2.7.1.91
   ATP [endoplasmic reticulum] + sphinganine [endoplasmic reticulum] + 504.593 prot_Q06147 [cytoplasm] => ADP [endoplasmic reticulum] + H+ [endoplasmic reticulum] + sphinganine 1-phosphate [endoplasmic reticulum]
   Genes: LCB5 [YLR260W]

1431. sphinganine phosphate lyase, EC 4.1.2.27
   sphinganine 1-phosphate [endoplasmic reticulum] + 77.7056 prot_Q05567 [cytoplasm] => hexadecanal [endoplasmic reticulum] + O-phosphoethanolamine [endoplasmic reticulum]
   Genes: DPL1 [YDR294C]

1432. sphingoid base-phosphate phosphatase (sphinganine 1-phosphatase), EC 3.1.3.-
   H2O [endoplasmic reticulum] + sphinganine 1-phosphate [endoplasmic reticulum] + 24.4368 prot_P47013 [cytoplasm] => phosphate [endoplasmic reticulum] + sphinganine [endoplasmic reticulum]
   Genes: LCB3 [YJL134W]

1433. sphingolipid long chain base kinase (sphinganine), EC 2.7.1.91
   ATP [endoplasmic reticulum] + sphinganine [endoplasmic reticulum] + 453.025 prot_Q12246 [cytoplasm] => ADP [endoplasmic reticulum] + H+ [endoplasmic reticulum] + sphinganine 1-phosphate [endoplasmic reticulum]
   Genes: LCB4 [YOR171C]

1434. sphingoid base-phosphate phosphatase (sphinganine 1-phosphatase), EC 3.1.3.-
   H2O [endoplasmic reticulum] + sphinganine 1-phosphate [endoplasmic reticulum] + 15.9253 prot_P23501 [cytoplasm] => phosphate [endoplasmic reticulum] + sphinganine [endoplasmic reticulum]
   Genes: YSR3 [YKR053C]

1435. sphinganine [endoplasmic reticulum] SLIME rxn
   sphinganine [endoplasmic reticulum] => 0.302521 long-chain base backbone [endoplasmic reticulum] + 0.284483 C18:0 chain [cytoplasm]

1436. sphinganine 1-phosphate [endoplasmic reticulum] SLIME rxn
   sphinganine 1-phosphate [endoplasmic reticulum] => 0.380485 long-chain base phosphate backbone [endoplasmic reticulum] + 0.284483 C18:0 chain [cytoplasm]

1437. ceramide transport (reversible)
   ceramide-1 (C26) [endoplasmic reticulum] => ceramide-1 (C26) [Golgi]

1438. ceramide transport
   ceramide-1 (C26) [Golgi] => ceramide-1 (C26) [endoplasmic reticulum]

1439. IPC synthase (PI (1-16:0, 2-16:1) ceramide-1 (C26)), EC 2.-.-.-
   ceramide-1 (C26) [Golgi] + 1-phosphatidyl-1D-myo-inositol (1-16:0, 2-16:1) [Golgi membrane] + 1.8625 prot_Q06346 [cytoplasm] + 3.30294 prot_P36107 [cytoplasm] => inositol-P-ceramide A (C26) [Golgi] + diglyceride (1-16:0, 2-16:1) [Golgi membrane]
   Genes: KEI1 [YDR367W] and AUR1 [YKL004W]

1440. MIPC synthase, EC 2.-.-.-, 2.4.-.-
   GDP-alpha-D-mannose [Golgi] + inositol-P-ceramide A (C26) [Golgi] + 3.6702 prot_P35206 [cytoplasm] + 3.58458 prot_P38287 [cytoplasm] => GDP [Golgi] + H+ [Golgi] + mannosylinositol phosphorylceramide A (C26) [Golgi]
   Genes: CSG2 [YBR036C] and CSH1 [YBR161W]

1441. mannosylinositol phosphorylceramide A (C26) [Golgi] SLIME rxn
   mannosylinositol phosphorylceramide A (C26) [Golgi] => 1.08446 mannosylinositol phosphorylceramide backbone [Golgi] + 0.284483 C18:0 chain [cytoplasm] + 0.396698 C26:0 chain [cytoplasm]

1442. MIPC transport
   mannosylinositol phosphorylceramide A (C26) [Golgi] => mannosylinositol phosphorylceramide A (C26) [endoplasmic reticulum]

1443. IPS phospholipase C, EC 3.1.4.-
   H2O [endoplasmic reticulum] + mannosylinositol phosphorylceramide A (C26) [endoplasmic reticulum] + 4.2314 prot_P40015 [cytoplasm] => ceramide-1 (C26) [endoplasmic reticulum] + mannose-1D-myo-inositol 1-phosphate [endoplasmic reticulum]
   Genes: ISC1 [YER019W]

1444. MIPC transport (reversible)
   mannosylinositol phosphorylceramide A (C26) [endoplasmic reticulum] => mannosylinositol phosphorylceramide A (C26) [Golgi]

1445. inositolphosphotransferase (PI (1-16:0, 2-16:1) MIPC-A (C26)), EC 2.-.-.-
   mannosylinositol phosphorylceramide A (C26) [Golgi] + 1-phosphatidyl-1D-myo-inositol (1-16:0, 2-16:1) [Golgi membrane] + 0.988344 prot_P38954 [cytoplasm] => inositol phosphomannosylinositol phosphoceramide A (C26) [Golgi] + diglyceride (1-16:0, 2-16:1) [Golgi membrane]
   Genes: IPT1 [YDR072C]

1446. inositol phosphomannosylinositol phosphoceramide A (C26) [Golgi] SLIME rxn
   inositol phosphomannosylinositol phosphoceramide A (C26) [Golgi] => 1.32658 inositol phosphomannosylinositol phosphoceramide backbone [Golgi] + 0.284483 C18:0 chain [cytoplasm] + 0.396698 C26:0 chain [cytoplasm]

1447. M(IP)2C transport
   inositol phosphomannosylinositol phosphoceramide A (C26) [Golgi] => inositol phosphomannosylinositol phosphoceramide A (C26) [endoplasmic reticulum]

1448. IPS phospholipase C, EC 3.1.4.-
   H2O [endoplasmic reticulum] + inositol phosphomannosylinositol phosphoceramide A (C26) [endoplasmic reticulum] + 3.71721 prot_P40015 [cytoplasm] => ceramide-1 (C26) [endoplasmic reticulum] + mannose-(1D-myo-inositol 1-phosphate)2 [endoplasmic reticulum]
   Genes: ISC1 [YER019W]

1449. M(IP)2C transport (reversible)
   inositol phosphomannosylinositol phosphoceramide A (C26) [endoplasmic reticulum] => inositol phosphomannosylinositol phosphoceramide A (C26) [Golgi]

1450. inositolphosphotransferase (PI (1-16:1, 2-16:1) MIPC-A (C26)), EC 2.-.-.-
   mannosylinositol phosphorylceramide A (C26) [Golgi] + 1-phosphatidyl-1D-myo-inositol (1-16:1, 2-16:1) [Golgi membrane] + 1.79298 prot_P38954 [cytoplasm] => inositol phosphomannosylinositol phosphoceramide A (C26) [Golgi] + diglyceride (1-16:1, 2-16:1) [Golgi membrane]
   Genes: IPT1 [YDR072C]

1451. inositolphosphotransferase (PI (1-18:0, 2-16:1) MIPC-A (C26)), EC 2.-.-.-
   mannosylinositol phosphorylceramide A (C26) [Golgi] + 1-phosphatidyl-1D-myo-inositol (1-18:0, 2-16:1) [Golgi membrane] + 1.00367 prot_P38954 [cytoplasm] => inositol phosphomannosylinositol phosphoceramide A (C26) [Golgi] + diglyceride (1-18:0, 2-16:1) [Golgi membrane]
   Genes: IPT1 [YDR072C]

1452. inositolphosphotransferase (PI (1-18:1, 2-16:1) MIPC-A (C26)), EC 2.-.-.-
   mannosylinositol phosphorylceramide A (C26) [Golgi] + 1-phosphatidyl-1D-myo-inositol (1-18:1, 2-16:1) [Golgi membrane] + 0.90311 prot_P38954 [cytoplasm] => inositol phosphomannosylinositol phosphoceramide A (C26) [Golgi] + diglyceride (1-18:1, 2-16:1) [Golgi membrane]
   Genes: IPT1 [YDR072C]

1453. inositolphosphotransferase (PI (1-16:0, 2-18:1) MIPC-A (C26)), EC 2.-.-.-
   mannosylinositol phosphorylceramide A (C26) [Golgi] + 1-phosphatidyl-1D-myo-inositol (1-16:0, 2-18:1) [Golgi membrane] + 1.51264 prot_P38954 [cytoplasm] => inositol phosphomannosylinositol phosphoceramide A (C26) [Golgi] + diglyceride (1-16:0, 2-18:1) [Golgi membrane]
   Genes: IPT1 [YDR072C]